A KEGG organism pathway
Organism: Pseudoalteromonas sp. CF6-2 (Prokaryotes > Bacteria > other Gammaproteobacteria > Pseudoalteromonas)
The steps and any description are KEGG's general ones. This genome's genes are matched to them by orthology.
Only part of this genome's gene assignments is listed here.

[Reaction sequence 1 (genes listed for only part of it)]
Step 1: L-Tyrosine <=> 3-(4-Hydroxyphenyl)pyruvate. L-Tyrosine + 2-Oxoglutarate <=> 3-(4-Hydroxyphenyl)pyruvate + L-Glutamate (R00734, EC 2.6.1.9). Catalysed by histidinol-phosphate aminotransferase: hisC (L3Q70_18545).
Step 2: 3-(4-Hydroxyphenyl)pyruvate => Homogentisate. Reaction R02521.
Step 3: Homogentisate => 4-Maleylacetoacetate. Homogentisate + Oxygen <=> 4-Maleylacetoacetate (R02519, EC 1.13.11.5). Catalysed by homogentisate 1,2-dioxygenase: hmgA (L3Q70_17605).
Step 4: 4-Maleylacetoacetate <=> 4-Fumarylacetoacetate (R03181, EC 5.2.1.2). Catalysed by maleylacetoacetate isomerase: maiA (L3Q70_17610).
Step 5: 4-Fumarylacetoacetate => Acetoacetate + Fumarate. Acetoacetate + Fumarate <=> 4-Fumarylacetoacetate + H2O (R01364, EC 3.7.1.2). Catalysed by fumarylacetoacetase: fahA (L3Q70_05365).

[Further reactions]
  Succinate semialdehyde => Succinate. Succinate semialdehyde + NAD+ + H2O <=> Succinate + NADH + H+ (R00713, EC 1.2.1.16). Catalysed by succinate-semialdehyde dehydrogenase / glutarate-semialdehyde dehydrogenase: L3Q70_01600.
  Succinate semialdehyde => Succinate. Succinate semialdehyde + NADP+ + H2O <=> Succinate + NADPH + H+ (R00714, EC 1.2.1.16, 1.2.1.79). Catalysed by succinate-semialdehyde dehydrogenase / glutarate-semialdehyde dehydrogenase: L3Q70_01600.
  3,4-Dihydroxyphenylethyleneglycol <=> 3,4-Dihydroxymandelaldehyde. 3,4-Dihydroxyphenylethyleneglycol + NAD+ <=> 3,4-Dihydroxymandelaldehyde + NADH + H+ (R04880, EC 1.1.1.1). Catalysed by alcohol dehydrogenase, propanol-preferring: adhP (L3Q70_18345).

This pathway is Tyrosine metabolism - Pseudoalteromonas sp. CF6-2.
KEGG pathway pscf00350
Class: Metabolism > Amino acid metabolism
